AGORA2 Campylobacter coli H9: Ubiquinone and other terpenoid-quinone biosynthesis
Organism: Campylobacter coli H9
18 reactions.

- chorismate -> 4-hydroxybenzoate + Pyruvate in the cytosol. Chorismate pyruvate lyase (EC 4.1.3.40), no gene assigned.
- 4-hydroxybenzoate + all-trans-Octaprenyl diphosphate -> 3-Octaprenyl-4-hydroxybenzoate + Diphosphate in the cytosol. Hydroxybenzoate octaprenyltransferase (EC 2.5.1.39), no gene assigned.
- 3-Octaprenyl-4-hydroxybenzoate + proton -> 2-Octaprenylphenol + Carbon dioxide in the cytosol. Octaprenyl-hydroxybenzoate decarboxylase (EC 4.1.1.-), no gene assigned.
- 2-Octaprenylphenol + 2 ATP + 3 Water + Nicotinamide adenine dinucleotide -> 2-Octaprenyl-6-hydroxyphenol + 2 ADP + 3 proton + Nicotinamide adenine dinucleotide - reduced + 2 hydrogenphosphate in the cytosol. 2-Octaprenylphenol hydroxylase (anaerobic), no gene assigned.
- 2-Octaprenyl-6-hydroxyphenol + S-Adenosyl-L-methionine -> 2-Octaprenyl-6-methoxyphenol + S-Adenosyl-L-homocysteine + proton in the cytosol. 2-octaprenyl-6-hydroxyphenol methylase (EC 2.1.1.222, 2.1.1.64), no gene assigned.
- 2-Octaprenyl-6-methoxyphenol + 2 ATP + 3 Water + Nicotinamide adenine dinucleotide -> 2-Octaprenyl-6-methoxy-1,4-benzoquinol + 2 ADP + 3 proton + Nicotinamide adenine dinucleotide - reduced + 2 hydrogenphosphate in the cytosol. 2-octaprenyl-6-methoxyphenol hydroxylase (anaerobic) (EC 1.14.13.-), no gene assigned.
- 2-Octaprenyl-6-methoxy-1,4-benzoquinol + S-Adenosyl-L-methionine -> 2-Octaprenyl-3-methyl-6-methoxy- 1,4-benzoquinol + S-Adenosyl-L-homocysteine + proton in the cytosol. 2-Octaprenyl-6-methoxy-benzoquinol methylase (EC 2.1.1.201), no gene assigned.
- 2-Octaprenyl-3-methyl-6-methoxy- 1,4-benzoquinol + 2 ATP + 3 Water + Nicotinamide adenine dinucleotide -> 2-Octaprenyl-3-methyl-5-hydroxy-6-methoxy-1,4-benzoquinol + 2 ADP + 3 proton + Nicotinamide adenine dinucleotide - reduced + 2 hydrogenphosphate in the cytosol. 2-Octaprenyl-3-methyl-6-methoxy-1,4-benzoquinol hydroxylase (anaerobic) (EC 1.14.13.-), no gene assigned.
- 2-Octaprenyl-3-methyl-5-hydroxy-6-methoxy-1,4-benzoquinol + S-Adenosyl-L-methionine -> S-Adenosyl-L-homocysteine + proton + Ubiquinol-8 in the cytosol. 3-Dimethylubiquinonol 3-methyltransferase (EC 2.1.1.64), no gene assigned.
- S-Adenosyl-L-homocysteine + proton + Menaquinone 7 -> 2-Demethylmenaquinone 7 + S-Adenosyl-L-methionine in the cytosol. S-adenosylmethione:2-demthylmenaquinone methyltransferase (menaquinone 7), reversed (EC 2.1.1.163), no gene assigned.
- 2-Demethylmenaquinone 7 + Carbon dioxide + Nicotinamide adenine dinucleotide - reduced + Diphosphate -> 1,4-Dihydroxy-2-naphthoate + all-trans-Heptaprenyl diphosphate + Nicotinamide adenine dinucleotide in the cytosol. 1,4-dihydroxy-2-naphthoate polyprenyltransferase (EC 2.5.1.74), no gene assigned.
- 1,4-Dihydroxy-2-naphthoate + proton + all-trans-Octaprenyl diphosphate -> 2-Demethylmenaquinol 8 + Carbon dioxide + Diphosphate in the cytosol. 1,4-dihydroxy-2-naphthoate octaprenyltransferase (EC 2.5.1.74), no gene assigned.
- 2-Demethylmenaquinol 8 + S-Adenosyl-L-methionine -> S-Adenosyl-L-homocysteine + proton + Menaquinol 8 in the cytosol. S-adenosylmethione:2-demthylmenaquinole methyltransferase (menaquinone 8) (EC 2.1.1.163), no gene assigned.
- 2-Oxoglutarate + proton + Isochorismate <-> 2-Succinyl-6-hydroxy-2,4-cyclohexadiene-1-carboxylate + Carbon dioxide + Pyruvate in the cytosol. 2 succinyl 6 hydroxy 2 4 cyclohexadiene 1 carboxylate synthase (EC 4.2.99.20, 2.2.1.9), no gene assigned.
- 2-Succinyl-6-hydroxy-2,4-cyclohexadiene-1-carboxylate -> Water + o-Succinylbenzoate in the cytosol. O-succinylbenzoate-CoA synthase (EC 4.2.1.-), no gene assigned.
- ATP + Coenzyme A + o-Succinylbenzoate -> AMP + Diphosphate + O-Succinylbenzoyl-CoA in the cytosol. o-succinylbenzoate-CoA ligase (EC 6.2.1.26), no gene assigned.
- O-Succinylbenzoyl-CoA -> Coenzyme A + 1,4-Dihydroxy-2-naphthoate in the cytosol. naphthoate synthase (EC 4.1.3.36), no gene assigned.
- chorismate <-> Isochorismate in the cytosol. isochorismate synthase (EC 5.4.99.6), no gene assigned.